Pantothenate and CoA biosynthesis in Gardnerella vaginalis
Subsystem of 2702.424 (emmamglass/bacterialvaginosis_interactions), a genome-scale metabolic model of Gardnerella vaginalis. It holds 10 reactions and 6 genes.
The model file names no subsystems; reactions are grouped by the subsystem or pathway that their identifiers have in BiGG, VMH, KEGG or MetaCyc, so a group may be only a fragment of its pathway.
The model names genes by KEGG entries, such as gva:HMPREF0424_1194. These are probably homologs, not this organism's own genes.

reaction | equation | compartment | EC | gene rule | PMID
CoA:apo-[acyl-carrier-protein] pantetheinephosphotransferase | apo-ACP + CoA <=> Adenosine 3-5-bisphosphate + ACP | cytosol | 2.7.8.-, 2.7.8.7 | gva:HMPREF0424_1194 | -
ATP:pantothenate 4'-phosphotransferase | Pantetheine + ATP <=> Phosphopantetheine + ADP + H+ | cytosol | 2.7.1.33, 2.7.1.34 | gva:HMPREF0424_1063 | -
Pantetheine-Phosphate Adenylyltransferase | Phosphopantetheine + ATP => PPi + Dephospho-CoA | cytosol | 2.7.7.3 | gva:HMPREF0424_0332 | -
Dephospho-Coa Kinase | Dephospho-CoA + ATP => ADP + CoA + H+ | cytosol | 2.7.1.24 | gva:HMPREF0424_0605 | -
ATP:pantothenate 4'-phosphotransferase | N-Pantothenoylcysteine + ATP <=> (R)-4'-Phosphopantothenoyl-L-cysteine + ADP + H+ | cytosol | 2.7.1.33 | gva:HMPREF0424_1063 | -
Acetolactate Synthase | 2 Pyruvate + H+ => ALCTT + CO2 | cytosol | 2.2.1.6 | gva:HMPREF0424_1043 | -
(R)-pantetheine amidohydrolase | H2O + Pantetheine <=> PAN + Cysteamine | cytosol | 3.5.1.92 | - | -
ATP:pantothenate 4'-phosphotransferase | PAN + ATP <=> 4-phosphopantothenate + ADP + H+ | cytosol | 2.7.1.33 | gva:HMPREF0424_1063 | -
Pantothenate amidohydrolase | H2O + PAN <=> beta-Alanine + Pantoate | cytosol | 3.5.1.22 | - | -
(R)-Pantoate:NADP+ 2-oxidoreductase | Pantoate + NADP <=> 2-Dehydropantoate + NADPH + H+ | cytosol | 1.1.1.169 | gva:HMPREF0424_1333 | -